One subsystem of Brevundimonas-naejangsanensis (paromita98/RECONSTRUCTION-OF-GENOME-SCALE-METABOLIC-MODEL), a genome-scale metabolic model of Brevundimonas naejangsanensis: 21 reactions and 1 gene.

reaction | equation | compartment | EC | gene rule | PMID
Ethanol:NAD+ oxidoreductase | NAD + Ethanol ⇌ H+ + NADH + Acetaldehyde | cytosol | 1.1.1.1 | - | -
Glycerol:NAD+ oxidoreductase | NAD + Glycerol ⇌ H+ + NADH + D-Glyceraldehyde | cytosol | 1.1.1.1 | - | -
L-Leucine:2-oxoglutarate aminotransferase | 2-Oxoglutarate + L-Leucine ⇌ L-Glutamate + 4MOP | cytosol | 2.6.1.42 | NZ_CP032707_1_335719_334853 | -
L-Valine:2-oxoglutarate aminotransferase | 2-Oxoglutarate + L-Valine ⇌ L-Glutamate + 3-Methyl-2-oxobutanoate | cytosol | 2.6.1.42 | NZ_CP032707_1_335719_334853 | -
L-Isoleucine:2-oxoglutarate aminotransferase | 2-Oxoglutarate + L-Isoleucine ⇌ L-Glutamate + 3MOP | cytosol | 2.6.1.42 | NZ_CP032707_1_335719_334853 | -
(3S)-3-Methyl-2-oxopentanoate carboxy-lyase | H+ + 3MOP → CO2 + 2-Methylbutanal | cytosol | 4.1.1.72 | - | -
Retinol:NAD+ oxidoreductase | NAD + Retinol ⇌ H+ + NADH + Retinal | cytosol | 1.1.1.1 | - | -
Propane-1,3-diol:NAD+ 1-oxidoreductase | H+ + NADH + Propanal ⇌ NAD + Optal | cytosol | 1.1.1.1 | - | -
Phenylethylalcohol:NAD+ oxidoreductase | NAD + 2-phenylethanol ⇌ H+ + NADH + alpha-Tolualdehyde | cytosol | 1.1.1.1 | - | -
4-Hydroxyphenylethanol:NAD+ oxidoreductase | NAD + Tyrosol ⇌ H+ + NADH + 4-Hydroxyphenylacetaldehyde | cytosol | 1.1.1.1 | - | -
rxn03282 | NAD + 5beta-Cholestane-3alpha,7alpha,26-triol ⇌ H+ + NADH + 3alpha,7alpha-Dihydroxy-5beta-cholestan-26-al | cytosol | 1.1.1.1 | - | -
3,4-Dihydroxyphenylethyleneglycol:NAD+ oxidoreductase | NAD + 3,4-Dihydroxyphenylethyleneglycol ⇌ H+ + NADH + 3,4-Dihydroxymandelaldehyde | cytosol | 1.1.1.1 | - | -
3-Methylbutanol:NAD(P) oxidoreductase | NAD + Isoamyl alcohol ⇌ H+ + NADH + 3-Methylbutanal | cytosol | 1.1.1.1 | - | -
1-hydroxymethylnaphthalene:NAD+ oxidoreductase | NAD + 1-Naphthalenemethanol ⇌ H+ + NADH + 1-Naphthaldehyde | cytosol | 1.1.1.1 | - | -
(2-naphthyl)methanol:NAD+ oxidoreductase | NAD + (2-Naphthyl)methanol ⇌ H+ + NADH + 2-Naphthaldehyde | cytosol | 1.1.1.1 | - | -
Trichloroethanol:NAD+ oxidoreductase | H+ + NADH + Chloral hydrate → H2O + NAD + Trichloroethanol | cytosol | 1.1.1.1 | - | -
alcophosphamide:NAD+ oxidoreductase | H+ + NADH + Aldophosphamide ⇌ NAD + Alcophosphamide | cytosol | 1.1.1.1 | - | -
2-phenyl-1,3-propanediol monocarbamate:NAD+ oxidoreductase | NAD + 2-Phenyl-1,3-propanediol monocarbamate ⇌ H+ + NADH + 3-Carbamoyl-2-phenylpropionaldehyde | cytosol | 1.1.1.1 | - | -
4-hydroxy-5-phenyltetrahydro-1,3-oxazin-2-one:NAD+ oxidoreductase | NAD + 4-Hydroxy-5-phenyltetrahydro-1,3-oxazin-2-one ⇌ H+ + NADH + 5-Phenyl-1,3-oxazinane-2,4-dione | cytosol | 1.1.1.1 | - | -
trans-3-Chloro-2-propene-1-ol:NAD+ oxidoreductase | NAD + trans-3-Chloro-2-propene-1-ol ⇌ H+ + NADH + 3-Chloroallyl aldehyde | cytosol | 1.1.1.1 | - | -
cis-3-Chloro-2-propene-1-ol:NAD+ oxidoreductase | NAD + cis-3-Chloro-2-propene-1-ol ⇌ H+ + NADH + cis-3-Chloroallyl aldehyde | cytosol | 1.1.1.1 | - | -

Subsystem: L-leucine degradation III